One subsystem of Path2Models BMID000000141263, a genome-scale metabolic model of Yersinia pestis (strain D182038): 2 reactions and 2 genes.
The model assigns no subsystems; reactions are grouped by the KEGG pathway of their KEGG reaction, so a group may be only a fragment of its pathway. Arrows are two-way because the pipeline did not curate directions.

1. chorismate hydroxymutase, EC 5.4.4.2, 5.4.99.6
   chorismate(2-) <-> isochorismate(2-)  (intracellular)
   Genes: YPD8_2176 or YPD8_1864
   KEGG R01717

2. isochorismate pyruvate-lyase (salicylate-forming), EC 4.2.99.21
   pyruvate + salicylate <-> isochorismate(2-)  (intracellular)
   Genes: YPD8_1864
   KEGG R06602

Genes: YPD8_2176, YPD8_1864

Subsystem: Biosynthesis of siderophore group nonribosomal peptides